One subsystem of Lactobacillus rhamnosus strain Lrh4 (Tjmoutinho/Lactobacillus), a genome-scale metabolic model of Lacticaseibacillus rhamnosus: 12 reactions and 15 genes.
The model file names no subsystems; reactions are grouped by the subsystem or pathway that their identifiers have in BiGG, VMH, KEGG or MetaCyc, so a group may be only a fragment of its pathway.

1. Succinate-semialdehyde:NADP+ oxidoreductase, EC 1.2.1.16, 1.2.1.79
   H2O + NADP + 4-Oxobutanoate → NADPH + Succinate + 2 H+  (cytosol)
   Genes: 47715_._155_._peg_._2764

2. N-Acetyl-L-aspartate amidohydrolase, EC 3.5.1.15
   H2O + N-Acetyl-L-aspartate ⇌ Acetate + L-Aspartate  (cytosol)
   Genes: 47715_._155_._peg_._2507

3. L-Aspartate:2-oxoglutarate aminotransferase, EC 2.6.1.1
   2-Oxoglutarate + L-Aspartate ⇌ L-Glutamate + Oxaloacetate  (cytosol)
   Genes: 47715_._155_._peg_._2112 or 47715_._155_._peg_._318

4. L-Glutamate:ammonia ligase (ADP-forming), EC 6.3.1.2
   ATP + NH3 + L-Glutamate → ADP + Phosphate + L-Glutamine + H+  (cytosol)
   Genes: 47715_._155_._peg_._532

5. L-Glutamate:NADP+ oxidoreductase (transaminating), EC 1.4.1.13
   NADP + 2 L-Glutamate ⇌ NADPH + 2-Oxoglutarate + L-Glutamine + H+  (cytosol)
   Genes: (47715_._155_._peg_._993 or 47715_._155_._peg_._994) and 47715_._155_._peg_._992

6. L-Glutamate:NADP+ oxidoreductase (deaminating), EC 1.4.1.3, 1.4.1.4
   H2O + NADP + L-Glutamate ⇌ NADPH + NH3 + 2-Oxoglutarate + H+  (cytosol)
   Genes: 47715_._155_._peg_._2459 or 47715_._155_._peg_._2460

7. L-Citrulline:L-aspartate ligase (AMP-forming), EC 6.3.4.5
   ATP + L-Aspartate + Citrulline ⇌ PPi + AMP + 2 H+ + L-Argininosuccinate  (cytosol)
   Genes: 47715_._155_._peg_._1716

8. 2-(Nomega-L-arginino)succinate arginine-lyase (fumarate-forming), EC 4.3.2.1
   L-Argininosuccinate ⇌ L-Arginine + Fumarate  (cytosol)
   Genes: 47715_._155_._peg_._1717

9. L-Aspartate ammonia-lyase, EC 3.5.1.38, 4.3.1.1
   L-Aspartate ⇌ NH3 + Fumarate  (cytosol)
   Genes: 47715_._155_._peg_._565

10. Succinate-semialdehyde:NAD+ oxidoreductase, EC 1.2.1.16, 1.2.1.24
   H2O + NAD + 4-Oxobutanoate → NADH + Succinate + 2 H+  (cytosol)
   Genes: 47715_._155_._peg_._2764

11. Carbon-dioxide:ammonia ligase (ADP-forming,carbamate-phosphorylating), EC 6.3.4.16, 6.3.4.16-
   H2O + 2 ATP + CO2 + NH3 ⇌ 2 ADP + Phosphate + 3 H+ + Carbamoylphosphate  (cytosol)
   Genes: 47715_._155_._peg_._1977

12. L-Asparagine amidohydrolase, EC 3.5.1.1, 3.5.1.38
   H2O + L-Asparagine → NH3 + L-Aspartate  (cytosol)
   Genes: 47715_._155_._peg_._2736

Genes: 47715_._155_._peg_._2764, 47715_._155_._peg_._1717, 47715_._155_._peg_._2507, 47715_._155_._peg_._532, 47715_._155_._peg_._1977, 47715_._155_._peg_._2459, 47715_._155_._peg_._2460, 47715_._155_._peg_._2112, 47715_._155_._peg_._318, 47715_._155_._peg_._1716, 47715_._155_._peg_._993, 47715_._155_._peg_._994, 47715_._155_._peg_._992, 47715_._155_._peg_._2736, 47715_._155_._peg_._565

Subsystem: Alanine, aspartate and glutamate metabolism